One subsystem of Path2Models BMID000000141449, a genome-scale metabolic model of Thioalkalivibrio sp. (strain HL-EbGR7): 4 reactions and 4 genes.
The model assigns no subsystems; reactions are grouped by the KEGG pathway of their KEGG reaction, so a group may be only a fragment of its pathway. Arrows are two-way because the pipeline did not curate directions.

- H2O + Benzoyl phosphate ⇌ 2 H(+) + benzoate + phosphate in the intracellular. Benzoyl phosphate phosphohydrolase (EC 3.6.1.7), encoded by Tgr7_2243.
- 2 H2O + benzonitrile ⇌ NH4(+) + benzoate in the intracellular. Nitrile aminohydrolase (EC 3.5.5.1, 3.5.5.5, 3.5.5.7), encoded by Tgr7_2268.
- H2O + benzamide ⇌ NH4(+) + benzoate in the intracellular. Acylamide aminohydrolase (EC 3.5.1.13, 3.5.1.4, 3.5.5.1), encoded by Tgr7_3117.
- H2O + crotonoyl-CoA(4-) ⇌ (S)-3-hydroxybutanoyl-CoA(4-) in the intracellular. (S)-3-Hydroxybutanoyl-CoA hydro-lyase (EC 4.2.1.-, 4.2.1.116, 4.2.1.17, 4.2.1.55), encoded by MetaCyc_GH5B_83_MONOMER.

Subsystem: Aminobenzoate degradation